1123523.3 (emmamglass/PATHGENN): Glycerolipid metabolism
Organism: Staphylococcus aureus subsp. aureus 11819-97
9 reactions and 17 genes.
The model file names no subsystems; reactions are grouped by the subsystem or pathway that their identifiers have in BiGG, VMH, KEGG or MetaCyc, so a group may be only a fragment of its pathway.
Identifiers like sar:SAR2013 are KEGG genes, often of other species, which seem to stand in for this genome's matching genes.

1. D-Glyceraldehyde:Nad+ Oxidoreductase, EC 1.2.1.3
   H2O + NAD + D-Glyceraldehyde -> Glycerate + NADH + 2 H+  (cytosol)
   Genes: sar:SAR2013 or suz:MS7_0161 or sau:SA1924

2. Triacylglycerol acylhydrolase, EC 3.1.1.3
   Triglyceride + H2O <-> 1,2-Diacyl-sn-glycerol + H+ + Fatty acid  (cytosol)
   Genes: suz:MS7_2675 or suz:MS7_0310

3. ATP:glycerol 3-phosphotransferase, EC 2.7.1.30
   ATP + Glycerol <-> Glycerol-3-phosphate + ADP + H+  (cytosol)
   Genes: sam:MW1183

4. ATP:1,2-diacylglycerol 3-phosphotransferase, EC 2.7.1.107
   1,2-Diacyl-sn-glycerol + ATP <-> 1,2-diacyl-sn-glycerol 3-phosphate + ADP + H+  (cytosol)
   Genes: sau:SA1714 or apr:Apre_0330 or pswu:SY83_10295

5. Diglucosyl diacylglycerol synthase, EC 2.4.1.-, 2.4.1.315
   Glcbeta1->3acyl2Gro + UDP-glucose <-> Diglucosyl-diacylglycerol + UDP  (cytosol)
   Genes: sam:MW0898

6. Phosphatidylglycerol:Membrane-Derived-Oligosaccharide-D-Glucose Glycerophosphotransferase, EC 2.7.8.20
   Phosphatidylglycerol + Diglucosyl-diacylglycerol <-> Glycerophosphoglycoglycerolipid + 1,2-Diacyl-sn-glycerol  (cytosol)
   Genes: sau:SA0674 or orn:DV701_17895

7. UDPglucose:1,2-diacylglycerol 3-D-glucosyltransferase, EC 2.4.1.157, 2.4.1.336
   UDP-glucose + 1,2-Diacyl-sn-glycerol <-> Glcbeta1->3acyl2Gro + UDP  (cytosol)
   Genes: sam:MW0898 or mpz:Marpi_0366 or mbf:BHV42_03375

8. Diacylglycerol Acylhydrolase, EC 3.1.1.3, 3.1.1.79
   H2O + 1,2-Diacyl-sn-glycerol <-> Carboxylic acid + H+ + Glyceride  (cytosol)
   Genes: suz:MS7_2675 or suz:MS7_0310

9. Monoacylglycerol Acylhydrolase, EC 3.1.1.23, 3.1.1.79
   Glyceride + H2O <-> Carboxylic acid + H+ + Glycerol  (cytosol)
   Genes: dmt:DESME_01210 or thb:N186_08475 or snl:BJD96_10735

Genes: sam:MW1183, sau:SA1714, apr:Apre_0330, pswu:SY83_10295, sar:SAR2013, suz:MS7_0161, sau:SA1924, sam:MW0898, mpz:Marpi_0366, mbf:BHV42_03375, dmt:DESME_01210, thb:N186_08475, snl:BJD96_10735, suz:MS7_2675, suz:MS7_0310, sau:SA0674, orn:DV701_17895